BackhedF 2015 SID1 4M bin 20 (danielan49378-dotcom/spatial-dfba-microbiome): Membrane Lipid Metabolism
Organism: an organism or community that the file does not name
10 reactions and 2 genes.
The model file names no subsystems; reactions are grouped by the subsystem or pathway that their identifiers have in BiGG, VMH, KEGG or MetaCyc, so a group may be only a fragment of its pathway.

1. 3-hydroxyacyl-CoA dehydrogenase (acetoacetyl-CoA), EC 1.1.1.35
   Acetoacetyl-CoA + H+ + NADH <=> (S)-3-hydroxybutanoyl-CoA(4-) + NAD+  (cytosol)
   Genes: BackhedF_2015__SID1_4M__bin.20.fa.RAST.CDS.1882 or BackhedF_2015__SID1_4M__bin.20.fa.RAST.CDS.1400

2. 3-hydroxyacyl-CoA dehydrogenase (3-oxohexanoyl-CoA), EC 1.1.1.211, 1.1.1.35
   3-oxy-hexanoyl CoA (n-C6:0 CoA) + H+ + NADH <=> 3S-hydroxy-hexanoyl-CoA (n-C6:0 CoA) + NAD+  (cytosol)
   Genes: BackhedF_2015__SID1_4M__bin.20.fa.RAST.CDS.1882 or BackhedF_2015__SID1_4M__bin.20.fa.RAST.CDS.1400

3. 3-hydroxyacyl-CoA dehydrogenase (3-oxooctanoyl-CoA), EC 1.1.1.211, 1.1.1.35
   3-Oxy-Octanoyl-CoA (n-C8:0 CoA) + H+ + NADH <=> 3S-Hydroxy-Octanoyl-CoA (n-C8:0 CoA) + NAD+  (cytosol)
   Genes: BackhedF_2015__SID1_4M__bin.20.fa.RAST.CDS.1882 or BackhedF_2015__SID1_4M__bin.20.fa.RAST.CDS.1400

4. 3-hydroxyacyl-CoA dehydrogenase (3-oxodecanoyl-CoA), EC 1.1.1.211, 1.1.1.35
   3-oxodecanoyl-CoA (n-C10:0 CoA) + H+ + NADH <=> 3-Hydroxy-Decanoyl Coenzyme A (N-C10:0 Coenzyme A) + NAD+  (cytosol)
   Genes: BackhedF_2015__SID1_4M__bin.20.fa.RAST.CDS.1400 or BackhedF_2015__SID1_4M__bin.20.fa.RAST.CDS.1882

5. 3-hydroxyacyl-CoA dehydrogenase (3-oxododecanoyl-CoA), EC 1.1.1.211, 1.1.1.35
   3-oxododecanoyl-CoA + H+ + NADH <=> 3-Hydroxy-Lauroyl Coenzyme A + NAD+  (cytosol)
   Genes: BackhedF_2015__SID1_4M__bin.20.fa.RAST.CDS.1882 or BackhedF_2015__SID1_4M__bin.20.fa.RAST.CDS.1400

6. 3-hydroxyacyl-CoA dehydrogenase (3-oxotetradecanoyl-CoA), EC 1.1.1.211, 1.1.1.35
   3-oxotetradecanoyl-CoA + H+ + NADH <=> (S)-3-hydroxytetradecanoyl-CoA + NAD+  (cytosol)
   Genes: BackhedF_2015__SID1_4M__bin.20.fa.RAST.CDS.1882 or BackhedF_2015__SID1_4M__bin.20.fa.RAST.CDS.1400

7. 3-hydroxyacyl-CoA dehydrogenase (3-oxohexadecanoyl-CoA), EC 1.1.1.211, 1.1.1.35
   3-oxopalmitoyl-CoA(4-) + H+ + NADH <=> 3-hydroxyhexadecanoyl-CoA + NAD+  (cytosol)
   Genes: BackhedF_2015__SID1_4M__bin.20.fa.RAST.CDS.1882 or BackhedF_2015__SID1_4M__bin.20.fa.RAST.CDS.1400

8. Acetyl Coenzyme A Acp Transacylase, EC 2.3.1.-, 2.3.1.179, 2.3.1.180
   Acetyl-CoA + Acyl carrier protein <=> Acetyl-ACP + CoA  (cytosol)

9. Beta-ketoacyl-ACP synthase, EC 2.3.1.-, 2.3.1.179, 2.3.1.180
   Acetyl-ACP + H+ + Malonyl-[acyl-carrier protein] => Acyl carrier protein + Acetoacetyl-ACP + CO2  (cytosol)

10. Malonyl Coenzyme A-Acp Transacylase, EC 2.3.1.-, 2.3.1.0, 2.3.1.39
   Acyl carrier protein + Malonyl-CoA <=> CoA + Malonyl-[acyl-carrier protein]  (cytosol)

Genes: BackhedF_2015__SID1_4M__bin.20.fa.RAST.CDS.1882, BackhedF_2015__SID1_4M__bin.20.fa.RAST.CDS.1400